Ubiquinone and other terpenoid-quinone biosynthesis in Helicobacter pylori 26695
Subsystem of Helicobacter_pylori_26695_SEED_model (dengxiao01/model_contorl), a genome-scale metabolic model of Helicobacter pylori 26695. It holds 5 reactions.
The model file names no subsystems; reactions are grouped by the subsystem or pathway that their identifiers have in BiGG, VMH, KEGG or MetaCyc, so a group may be only a fragment of its pathway.

1. mnxr146406c3, EC 2.2.1.9
   H(+) + 2-oxoglutarate + isochorismate -> CO2 + 2-succinyl-5-enolpyruvoyl-6-hydroxy-3-cyclohexene-1-carboxylate  (cytoplasm)
   MetaNetX MNXR146406

2. mnxr150169c3, EC 4.2.99.20
   2-succinyl-5-enolpyruvoyl-6-hydroxy-3-cyclohexene-1-carboxylate -> pyruvate + (1R,6R)-6-hydroxy-2-succinyl-cyclohexa-2,4-diene-1-carboxylate  (cytoplasm)
   MetaNetX MNXR150169

3. mnxr148517c3, EC 4.2.1.113
   (1R,6R)-6-hydroxy-2-succinyl-cyclohexa-2,4-diene-1-carboxylate -> 2-succinylbenzoate + H2O  (cytoplasm)
   Rhea 10196, 10197; KEGG R04031; MetaNetX MNXR148517

4. mnxr149443c3, EC 1.14.13.-
   O2 + NADPH + 3-methyl-6-methoxy-2-all-trans-octaprenyl-1,4-benzoquinone -> 3-demethylubiquinol-8 + NADP(+) + H2O  (cytoplasm)
   MetaNetX MNXR149443

5. mnxr149256c3, EC 2.1.1.64
   (S)-S-adenosyl-L-methionine + 3-demethylubiquinol-8 <-> S-adenosyl-L-homocysteine + ubiquinone-8  (cytoplasm)
   MetaNetX MNXR149256